Linoleic acid metabolism in Bacillus cereus var. anthracis (strain CI)
Subsystem of Path2Models BMID000000140500, a genome-scale metabolic model of Bacillus cereus var. anthracis (strain CI). It holds 1 reaction and 2 genes.
The model assigns no subsystems; reactions are grouped by the KEGG pathway of their KEGG reaction, so a group may be only a fragment of its pathway. Arrows are two-way because the pipeline did not curate directions.

1. Linoleoyl-CoA,hydrogen-donor:oxygen oxidoreductase, EC 1.14.19.-, 1.14.19.3
   2 H2O + gamma-linolenate + an oxidized electron acceptor <=> AH2 + linoleate + dioxygen  (intracellular)
   Genes: MetaCyc_GHO7_401_MONOMER or MetaCyc_GHO7_2891_MONOMER

Genes: MetaCyc_GHO7_401_MONOMER, MetaCyc_GHO7_2891_MONOMER